One subsystem of Mergem of Mus musculus translated to metanetx (mergem v1.1.0) (natJimenez/eukaryo_methods), a genome-scale metabolic model of an organism or community that the file does not name: 11 reactions and 26 genes (part 9 of 12).
The model file names no subsystems; reactions are grouped by the subsystem or pathway that their identifiers have in BiGG, VMH, KEGG or MetaCyc, so a group may be only a fragment of its pathway.

(continued) (100774665 and 100758035 and 100755303 and 100768315 and 100762500 and 100763970 and 100765179 and 100773930 and 100754134 and 100754687 and 100752884 and 100769759 and 100772184) or (100774665 and 100758035 and 100755303 and 100768315 and 100765359 and 100762500 and 100765179 and 100773930 and 100754134 and 100754687 and 100752884 and 100769759 and 100772184) or (100758035 and 100756094 and 100755303 and 100768315 and 100762500 and 100763970 and 100773930 and 100754134 and 100754687 and 100752884 and 100755187 and 100769759 and 100772184) or (100758035 and 100756094 and 100755303 and 100768315 and 100765359 and 100762500 and 100773930 and 100754134 and 100754687 and 100752884 and 100755187 and 100769759 and 100772184) or (100774665 and 100758035 and 100755303 and 100768315 and 100762500 and 100763970 and 100773930 and 100754134 and 100754687 and 100752884 and 100755187 and 100769759 and 100772184) or (100758035 and 100756094 and 100755303 and 100768315 and 100765359 and 100762500 and 100765179 and 100773930 and 100754134 and 100754687 and 100752884 and 100769759 and 100772184) or (100774665 and 100758035 and 100755303 and 100768315 and 100765359 and 100762500 and 100765179 and 100773930 and 100754134 and 100754687 and 100752884 and 100769759 and 100772184) or (100758035 and 100756094 and 100755303 and 100768315 and 100762500 and 100765179 and 100773930 and 100754134 and 100754687 and 100752884 and 100769759 and 100774299 and 100772184) or (100758035 and 100756094 and 100755303 and 100768315 and 100762500 and 100763970 and 100765179 and 100754134 and 100754687 and 100752884 and 100769759 and 100763093 and 100772184) or (100758035 and 100756094 and 100755303 and 100768315 and 100762500 and 100763970 and 100765179 and 100754134 and 100754687 and 100752884 and 100769759 and 100763093 and 100772184) or (100758035 and 100756094 and 100755303 and 100768315 and 100765359 and 100762500 and 100773930 and 100754134 and 100754687 and 100752884 and 100755187 and 100769759 and 100772184) or (100774665 and 100758035 and 100755303 and 100768315 and 100762500 and 100763970 and 100773930 and 100754134 and 100754687 and 100752884 and 100755187 and 100769759 and 100772184) or (100774665 and 100758035 and 100755303 and 100768315 and 100762500 and 100763970 and 100765179 and 100773930 and 100754134 and 100754687 and 100752884 and 100769759 and 100772184) or (100774665 and 100758035 and 100755303 and 100768315 and 100762500 and 100763970 and 100773930 and 100754134 and 100754687 and 100752884 and 100755187 and 100769759 and 100772184) or (100758035 and 100756094 and 100755303 and 100768315 and 100762500 and 100763970 and 100765179 and 100773930 and 100754134 and 100754687 and 100752884 and 100769759 and 100772184) or (100774665 and 100758035 and 100755303 and 100768315 and 100762500 and 100763970 and 100765179 and 100773930 and 100754134 and 100754687 and 100752884 and 100769759 and 100772184) or (100758035 and 100756094 and 100755303 and 100768315 and 100765359 and 100762500 and 100765179 and 100754134 and 100754687 and 100752884 and 100769759 and 100763093 and 100772184) or (100774665 and 100758035 and 100755303 and 100768315 and 100762500 and 100763970 and 100754134 and 100754687 and 100752884 and 100755187 and 100769759 and 100763093 and 100772184) or (100774665 and 100758035 and 100755303 and 100768315 and 100762500 and 100765179 and 100754134 and 100754687 and 100752884 and 100769759 and 100774299 and 100763093 and 100772184) or (100774665 and 100758035 and 100755303 and 100768315 and 100765359 and 100762500 and 100765179 and 100773930 and 100754134 and 100754687 and 100752884 and 100769759 and 100772184) or (100758035 and 100756094 and 100755303 and 100768315 and 100762500 and 100763970 and 100765179 and 100773930 and 100754134 and 100754687 and 100752884 and 100769759 and 100772184) or (100758035 and 100756094 and 100755303 and 100768315 and 100765359 and 100762500 and 100773930 and 100754134 and 100754687 and 100752884 and 100755187 and 100769759 and 100772184) or (100774665 and 100758035 and 100755303 and 100768315 and 100762500 and 100763970 and 100754134 and 100754687 and 100752884 and 100755187 and 100769759 and 100763093 and 100772184) or (100774665 and 100758035 and 100755303 and 100768315 and 100762500 and 100763970 and 100773930 and 100754134 and 100754687 and 100752884 and 100755187 and 100769759 and 100772184) or (100774665 and 100758035 and 100755303 and 100768315 and 100765359 and 100762500 and 100773930 and 100754134 and 100754687 and 100752884 and 100755187 and 100769759 and 100772184) or (100774665 and 100758035 and 100755303 and 100768315 and 100765359 and 100762500 and 100773930 and 100754134 and 100754687 and 100752884 and 100755187 and 100769759 and 100772184) or (100774665 and 100758035 and 100755303 and 100768315 and 100762500 and 100763970 and 100773930 and 100754134 and 100754687 and 100752884 and 100755187 and 100769759 and 100772184) or (100774665 and 100758035 and 100755303 and 100768315 and 100762500 and 100763970 and 100765179 and 100773930 and 100754134 and 100754687 and 100752884 and 100769759 and 100772184) or (100774665 and 100758035 and 100755303 and 100768315 and 100762500 and 100773930 and 100754134 and 100754687 and 100752884 and 100755187 and 100769759 and 100774299 and 100772184) or (100758035 and 100756094 and 100755303 and 100768315 and 100765359 and 100762500 and 100773930 and 100754134 and 100754687 and 100752884 and 100755187 and 100769759 and 100772184) or (100774665 and 100758035 and 100755303 and 100768315 and 100762500 and 100763970 and 100754134 and 100754687 and 100752884 and 100755187 and 100769759 and 100763093 and 100772184) or (100774665 and 100758035 and 100755303 and 100768315 and 100762500 and 100754134 and 100754687 and 100752884 and 100755187 and 100769759 and 100774299 and 100763093 and 100772184) or (100758035 and 100756094 and 100755303 and 100768315 and 100762500 and 100763970 and 100765179 and 100773930 and 100754134 and 100754687 and 100752884 and 100769759 and 100772184) or (100758035 and 100756094 and 100755303 and 100768315 and 100762500 and 100763970 and 100773930 and 100754134 and 100754687 and 100752884 and 100755187 and 100769759 and 100772184) or (100774665 and 100758035 and 100755303 and 100768315 and 100762500 and 100763970 and 100773930 and 100754134 and 100754687 and 100752884 and 100755187 and 100769759 and 100772184) or (100774665 and 100758035 and 100755303 and 100768315 and 100762500 and 100765179 and 100773930 and 100754134 and 100754687 and 100752884 and 100769759 and 100774299 and 100772184) or (100758035 and 100756094 and 100755303 and 100768315 and 100765359 and 100762500 and 100765179 and 100773930 and 100754134 and 100754687 and 100752884 and 100769759 and 100772184) or (100758035 and 100756094 and 100755303 and 100768315 and 100762500 and 100763970 and 100773930 and 100754134 and 100754687 and 100752884 and 100755187 and 100769759 and 100772184) or (100774665 and 100758035 and 100755303 and 100768315 and 100765359 and 100762500 and 100754134 and 100754687 and 100752884 and 100755187 and 100769759 and 100763093 and 100772184) or (100774665 and 100758035 and 100755303 and 100768315 and 100762500 and 100765179 and 100754134 and 100754687 and 100752884 and 100769759 and 100774299 and 100763093 and 100772184) or (100774665 and 100758035 and 100755303 and 100768315 and 100762500 and 100773930 and 100754134 and 100754687 and 100752884 and 100755187 and 100769759 and 100774299 and 100772184) or (100758035 and 100756094 and 100755303 and 100768315 and 100762500 and 100763970 and 100773930 and 100754134 and 100754687 and 100752884 and 100755187 and 100769759 and 100772184) or (100758035 and 100756094 and 100755303 and 100768315 and 100762500 and 100765179 and 100773930 and 100754134 and 100754687 and 100752884 and 100769759 and 100774299 and 100772184) or (100758035 and 100756094 and 100755303 and 100768315 and 100762500 and 100763970 and 100754134 and 100754687 and 100752884 and 100755187 and 100769759 and 100763093 and 100772184) or (100758035 and 100756094 and 100755303 and 100768315 and 100765359 and 100762500 and 100765179 and 100773930 and 100754134 and 100754687 and 100752884 and 100769759 and 100772184) or (100758035 and 100756094 and 100755303 and 100768315 and 100762500 and 100765179 and 100754134 and 100754687 and 100752884 and 100769759 and 100774299 and 100763093 and 100772184) or (100774665 and 100758035 and 100755303 and 100768315 and 100762500 and 100763970 and 100754134 and 100754687 and 100752884 and 100755187 and 100769759 and 100763093 and 100772184) or (100774665 and 100758035 and 100755303 and 100768315 and 100762500 and 100763970 and 100765179 and 100754134 and 100754687 and 100752884 and 100769759 and 100763093 and 100772184) or (100774665 and 100758035 and 100755303 and 100768315 and 100765359 and 100762500 and 100754134 and 100754687 and 100752884 and 100755187 and 100769759 and 100763093 and 100772184) or (100774665 and 100758035 and 100755303 and 100768315 and 100762500 and 100763970 and 100765179 and 100754134 and 100754687 and 100752884 and 100769759 and 100763093 and 100772184) or (100774665 and 100758035 and 100755303 and 100768315 and 100762500 and 100763970 and 100773930 and 100754134 and 100754687 and 100752884 and 100755187 and 100769759 and 100772184) or (100758035 and 100756094 and 100755303 and 100768315 and 100762500 and 100763970 and 100765179 and 100773930 and 100754134 and 100754687 and 100752884 and 100769759 and 100772184) or (100758035 and 100756094 and 100755303 and 100768315 and 100762500 and 100765179 and 100754134 and 100754687 and 100752884 and 100769759 and 100774299 and 100763093 and 100772184) or (100774665 and 100758035 and 100755303 and 100768315 and 100762500 and 100763970 and 100765179 and 100773930 and 100754134 and 100754687 and 100752884 and 100769759 and 100772184) or (100774665 and 100758035 and 100755303 and 100768315 and 100762500 and 100763970 and 100765179 and 100754134 and 100754687 and 100752884 and 100769759 and 100763093 and 100772184) or (100758035 and 100756094 and 100755303 and 100768315 and 100762500 and 100773930 and 100754134 and 100754687 and 100752884 and 100755187 and 100769759 and 100774299 and 100772184) or (100758035 and 100756094 and 100755303 and 100768315 and 100762500 and 100773930 and 100754134 and 100754687 and 100752884 and 100755187 and 100769759 and 100774299 and 100772184) or (100758035 and 100756094 and 100755303 and 100768315 and 100765359 and 100762500 and 100765179 and 100773930 and 100754134 and 100754687 and 100752884 and 100769759 and 100772184) or (100758035 and 100756094 and 100755303 and 100768315 and 100762500 and 100763970 and 100754134 and 100754687 and 100752884 and 100755187 and 100769759 and 100763093 and 100772184) or (100758035 and 100756094 and 100755303 and 100768315 and 100762500 and 100773930 and 100754134 and 100754687 and 100752884 and 100755187 and 100769759 and 100774299 and 100772184) or (100774665 and 100758035 and 100755303 and 100768315 and 100762500 and 100773930 and 100754134 and 100754687 and 100752884 and 100755187 and 100769759 and 100774299 and 100772184) or (100758035 and 100756094 and 100755303 and 100768315 and 100762500 and 100754134 and 100754687 and 100752884 and 100755187 and 100769759 and 100774299 and 100763093 and 100772184) or (100774665 and 100758035 and 100755303 and 100768315 and 100765359 and 100762500 and 100765179 and 100754134 and 100754687 and 100752884 and 100769759 and 100763093 and 100772184) or (100758035 and 100756094 and 100755303 and 100768315 and 100765359 and 100762500 and 100754134 and 100754687 and 100752884 and 100755187 and 100769759 and 100763093 and 100772184) or (100758035 and 100756094 and 100755303 and 100768315 and 100762500 and 100763970 and 100765179 and 100773930 and 100754134 and 100754687 and 100752884 and 100769759 and 100772184) or (100758035 and 100756094 and 100755303 and 100768315 and 100762500 and 100763970 and 100773930 and 100754134 and 100754687 and 100752884 and 100755187 and 100769759 and 100772184) or (100758035 and 100756094 and 100755303 and 100768315 and 100762500 and 100763970 and 100765179 and 100754134 and 100754687 and 100752884 and 100769759 and 100763093 and 100772184) or (100758035 and 100756094 and 100755303 and 100768315 and 100762500 and 100763970 and 100773930 and 100754134 and 100754687 and 100752884 and 100755187 and 100769759 and 100772184) or (100774665 and 100758035 and 100755303 and 100768315 and 100762500 and 100763970 and 100765179 and 100773930 and 100754134 and 100754687 and 100752884 and 100769759 and 100772184) or (100758035 and 100756094 and 100755303 and 100768315 and 100762500 and 100773930 and 100754134 and 100754687 and 100752884 and 100755187 and 100769759 and 100774299 and 100772184) or (100758035 and 100756094 and 100755303 and 100768315 and 100765359 and 100762500 and 100765179 and 100754134 and 100754687 and 100752884 and 100769759 and 100763093 and 100772184) or (100774665 and 100758035 and 100755303 and 100768315 and 100762500 and 100763970 and 100773930 and 100754134 and 100754687 and 100752884 and 100755187 and 100769759 and 100772184) or (100774665 and 100758035 and 100755303 and 100768315 and 100765359 and 100762500 and 100765179 and 100754134 and 100754687 and 100752884 and 100769759 and 100763093 and 100772184) or (100758035 and 100756094 and 100755303 and 100768315 and 100765359 and 100762500 and 100765179 and 100773930 and 100754134 and 100754687 and 100752884 and 100769759 and 100772184) or (100774665 and 100758035 and 100755303 and 100768315 and 100762500 and 100773930 and 100754134 and 100754687 and 100752884 and 100755187 and 100769759 and 100774299 and 100772184) or (100774665 and 100758035 and 100755303 and 100768315 and 100765359 and 100762500 and 100773930 and 100754134 and 100754687 and 100752884 and 100755187 and 100769759 and 100772184) or (100774665 and 100758035 and 100755303 and 100768315 and 100762500 and 100763970 and 100765179 and 100773930 and 100754134 and 100754687 and 100752884 and 100769759 and 100772184) or (100774665 and 100758035 and 100755303 and 100768315 and 100762500 and 100763970 and 100773930 and 100754134 and 100754687 and 100752884 and 100755187 and 100769759 and 100772184) or (100774665 and 100758035 and 100755303 and 100768315 and 100765359 and 100762500 and 100765179 and 100754134 and 100754687 and 100752884 and 100769759 and 100763093 and 100772184) or (100774665 and 100758035 and 100755303 and 100768315 and 100762500 and 100763970 and 100765179 and 100773930 and 100754134 and 100754687 and 100752884 and 100769759 and 100772184) or (100774665 and 100758035 and 100755303 and 100768315 and 100765359 and 100762500 and 100773930 and 100754134 and 100754687 and 100752884 and 100755187 and 100769759 and 100772184) or (100758035 and 100756094 and 100755303 and 100768315 and 100765359 and 100762500 and 100773930 and 100754134 and 100754687 and 100752884 and 100755187 and 100769759 and 100772184) or (100774665 and 100758035 and 100755303 and 100768315 and 100762500 and 100765179 and 100754134 and 100754687 and 100752884 and 100769759 and 100774299 and 100763093 and 100772184) or (100758035 and 100756094 and 100755303 and 100768315 and 100762500 and 100763970 and 100765179 and 100773930 and 100754134 and 100754687 and 100752884 and 100769759 and 100772184) or (100774665 and 100758035 and 100755303 and 100768315 and 100762500 and 100763970 and 100765179 and 100773930 and 100754134 and 100754687 and 100752884 and 100769759 and 100772184) or (100758035 and 100756094 and 100755303 and 100768315 and 100762500 and 100763970 and 100773930 and 100754134 and 100754687 and 100752884 and 100755187 and 100769759 and 100772184) or (100758035 and 100756094 and 100755303 and 100768315 and 100762500 and 100763970 and 100754134 and 100754687 and 100752884 and 100755187 and 100769759 and 100763093 and 100772184) or (100774665 and 100758035 and 100755303 and 100768315 and 100762500 and 100763970 and 100773930 and 100754134 and 100754687 and 100752884 and 100755187 and 100769759 and 100772184) or (100758035 and 100756094 and 100755303 and 100768315 and 100762500 and 100765179 and 100773930 and 100754134 and 100754687 and 100752884 and 100769759 and 100774299 and 100772184) or (100774665 and 100758035 and 100755303 and 100768315 and 100762500 and 100763970 and 100773930 and 100754134 and 100754687 and 100752884 and 100755187 and 100769759 and 100772184) or (100774665 and 100758035 and 100755303 and 100768315 and 100765359 and 100762500 and 100754134 and 100754687 and 100752884 and 100755187 and 100769759 and 100763093 and 100772184) or (100758035 and 100756094 and 100755303 and 100768315 and 100765359 and 100762500 and 100765179 and 100773930 and 100754134 and 100754687 and 100752884 and 100769759 and 100772184) or (100774665 and 100758035 and 100755303 and 100768315 and 100762500 and 100763970 and 100765179 and 100754134 and 100754687 and 100752884 and 100769759 and 100763093 and 100772184) or (100758035 and 100756094 and 100755303 and 100768315 and 100762500 and 100763970 and 100754134 and 100754687 and 100752884 and 100755187 and 100769759 and 100763093 and 100772184) or (100758035 and 100756094 and 100755303 and 100768315 and 100762500 and 100754134 and 100754687 and 100752884 and 100755187 and 100769759 and 100774299 and 100763093 and 100772184) or (100774665 and 100758035 and 100755303 and 100768315 and 100762500 and 100763970 and 100765179 and 100773930 and 100754134 and 100754687 and 100752884 and 100769759 and 100772184) or (100774665 and 100758035 and 100755303 and 100768315 and 100762500 and 100773930 and 100754134 and 100754687 and 100752884 and 100755187 and 100769759 and 100774299 and 100772184) or (100758035 and 100756094 and 100755303 and 100768315 and 100765359 and 100762500 and 100773930 and 100754134 and 100754687 and 100752884 and 100755187 and 100769759 and 100772184) or (100758035 and 100756094 and 100755303 and 100768315 and 100765359 and 100762500 and 100754134 and 100754687 and 100752884 and 100755187 and 100769759 and 100763093 and 100772184) or (100774665 and 100758035 and 100755303 and 100768315 and 100762500 and 100765179 and 100773930 and 100754134 and 100754687 and 100752884 and 100769759 and 100774299 and 100772184) or (100758035 and 100756094 and 100755303 and 100768315 and 100762500 and 100765179 and 100773930 and 100754134 and 100754687 and 100752884 and 100769759 and 100774299 and 100772184) or (100774665 and 100758035 and 100755303 and 100768315 and 100765359 and 100762500 and 100765179 and 100773930 and 100754134 and 100754687 and 100752884 and 100769759 and 100772184) or (100758035 and 100756094 and 100755303 and 100768315 and 100765359 and 100762500 and 100754134 and 100754687 and 100752884 and 100755187 and 100769759 and 100763093 and 100772184) or (100774665 and 100758035 and 100755303 and 100768315 and 100762500 and 100763970 and 100765179 and 100773930 and 100754134 and 100754687 and 100752884 and 100769759 and 100772184) or (100758035 and 100756094 and 100755303 and 100768315 and 100762500 and 100763970 and 100773930 and 100754134 and 100754687 and 100752884 and 100755187 and 100769759 and 100772184) or (100774665 and 100758035 and 100755303 and 100768315 and 100762500 and 100765179 and 100773930 and 100754134 and 100754687 and 100752884 and 100769759 and 100774299 and 100772184) or (100774665 and 100758035 and 100755303 and 100768315 and 100762500 and 100773930 and 100754134 and 100754687 and 100752884 and 100755187 and 100769759 and 100774299 and 100772184) or (100758035 and 100756094 and 100755303 and 100768315 and 100765359 and 100762500 and 100773930 and 100754134 and 100754687 and 100752884 and 100755187 and 100769759 and 100772184) or (100758035 and 100756094 and 100755303 and 100768315 and 100762500 and 100763970 and 100765179 and 100773930 and 100754134 and 100754687 and 100752884 and 100769759 and 100772184) or (100774665 and 100758035 and 100755303 and 100768315 and 100762500 and 100763970 and 100754134 and 100754687 and 100752884 and 100755187 and 100769759 and 100763093 and 100772184) or (100774665 and 100758035 and 100755303 and 100768315 and 100765359 and 100762500 and 100765179 and 100773930 and 100754134 and 100754687 and 100752884 and 100769759 and 100772184) or (100774665 and 100758035 and 100755303 and 100768315 and 100765359 and 100762500 and 100765179 and 100754134 and 100754687 and 100752884 and 100769759 and 100763093 and 100772184) or (100758035 and 100756094 and 100755303 and 100768315 and 100762500 and 100765179 and 100773930 and 100754134 and 100754687 and 100752884 and 100769759 and 100774299 and 100772184) or (100774665 and 100758035 and 100755303 and 100768315 and 100762500 and 100763970 and 100754134 and 100754687 and 100752884 and 100755187 and 100769759 and 100763093 and 100772184) or (100758035 and 100756094 and 100755303 and 100768315 and 100765359 and 100762500 and 100765179 and 100754134 and 100754687 and 100752884 and 100769759 and 100763093 and 100772184) or (100758035 and 100756094 and 100755303 and 100768315 and 100765359 and 100762500 and 100765179 and 100754134 and 100754687 and 100752884 and 100769759 and 100763093 and 100772184) or (100774665 and 100758035 and 100755303 and 100768315 and 100762500 and 100754134 and 100754687 and 100752884 and 100755187 and 100769759 and 100774299 and 100763093 and 100772184) or (100758035 and 100756094 and 100755303 and 100768315 and 100765359 and 100762500 and 100765179 and 100754134 and 100754687 and 100752884 and 100769759 and 100763093 and 100772184) or (100774665 and 100758035 and 100755303 and 100768315 and 100765359 and 100762500 and 100765179 and 100754134 and 100754687 and 100752884 and 100769759 and 100763093 and 100772184) or (100758035 and 100756094 and 100755303 and 100768315 and 100762500 and 100763970 and 100765179 and 100773930 and 100754134 and 100754687 and 100752884 and 100769759 and 100772184) or (100774665 and 100758035 and 100755303 and 100768315 and 100765359 and 100762500 and 100754134 and 100754687 and 100752884 and 100755187 and 100769759 and 100763093 and 100772184) or (100758035 and 100756094 and 100755303 and 100768315 and 100765359 and 100762500 and 100754134 and 100754687 and 100752884 and 100755187 and 100769759 and 100763093 and 100772184) or (100774665 and 100758035 and 100755303 and 100768315 and 100765359 and 100762500 and 100773930 and 100754134 and 100754687 and 100752884 and 100755187 and 100769759 and 100772184) or (100774665 and 100758035 and 100755303 and 100768315 and 100762500 and 100765179 and 100773930 and 100754134 and 100754687 and 100752884 and 100769759 and 100774299 and 100772184) or (100758035 and 100756094 and 100755303 and 100768315 and 100762500 and 100763970 and 100765179 and 100773930 and 100754134 and 100754687 and 100752884 and 100769759 and 100772184) or (100774665 and 100758035 and 100755303 and 100768315 and 100765359 and 100762500 and 100754134 and 100754687 and 100752884 and 100755187 and 100769759 and 100763093 and 100772184) or (100774665 and 100758035 and 100755303 and 100768315 and 100762500 and 100765179 and 100773930 and 100754134 and 100754687 and 100752884 and 100769759 and 100774299 and 100772184) or (100774665 and 100758035 and 100755303 and 100768315 and 100762500 and 100763970 and 100765179 and 100754134 and 100754687 and 100752884 and 100769759 and 100763093 and 100772184) or (100758035 and 100756094 and 100755303 and 100768315 and 100762500 and 100765179 and 100773930 and 100754134 and 100754687 and 100752884 and 100769759 and 100774299 and 100772184) or (100758035 and 100756094 and 100755303 and 100768315 and 100762500 and 100773930 and 100754134 and 100754687 and 100752884 and 100755187 and 100769759 and 100774299 and 100772184) or (100758035 and 100756094 and 100755303 and 100768315 and 100765359 and 100762500 and 100754134 and 100754687 and 100752884 and 100755187 and 100769759 and 100763093 and 100772184) or (100758035 and 100756094 and 100755303 and 100768315 and 100762500 and 100765179 and 100754134 and 100754687 and 100752884 and 100769759 and 100774299 and 100763093 and 100772184) or (100758035 and 100756094 and 100755303 and 100768315 and 100762500 and 100763970 and 100754134 and 100754687 and 100752884 and 100755187 and 100769759 and 100763093 and 100772184) or (100774665 and 100758035 and 100755303 and 100768315 and 100765359 and 100762500 and 100773930 and 100754134 and 100754687 and 100752884 and 100755187 and 100769759 and 100772184) or (100758035 and 100756094 and 100755303 and 100768315 and 100762500 and 100763970 and 100765179 and 100773930 and 100754134 and 100754687 and 100752884 and 100769759 and 100772184) or (100758035 and 100756094 and 100755303 and 100768315 and 100762500 and 100763970 and 100765179 and 100754134 and 100754687 and 100752884 and 100769759 and 100763093 and 100772184) or (100758035 and 100756094 and 100755303 and 100768315 and 100762500 and 100763970 and 100765179 and 100773930 and 100754134 and 100754687 and 100752884 and 100769759 and 100772184) or (100774665 and 100758035 and 100755303 and 100768315 and 100762500 and 100763970 and 100765179 and 100773930 and 100754134 and 100754687 and 100752884 and 100769759 and 100772184) or (100758035 and 100756094 and 100755303 and 100768315 and 100765359 and 100762500 and 100765179 and 100773930 and 100754134 and 100754687 and 100752884 and 100769759 and 100772184) or (100758035 and 100756094 and 100755303 and 100768315 and 100762500 and 100763970 and 100754134 and 100754687 and 100752884 and 100755187 and 100769759 and 100763093 and 100772184) or (100758035 and 100756094 and 100755303 and 100768315 and 100762500 and 100773930 and 100754134 and 100754687 and 100752884 and 100755187 and 100769759 and 100774299 and 100772184) or (100774665 and 100758035 and 100755303 and 100768315 and 100762500 and 100763970 and 100773930 and 100754134 and 100754687 and 100752884 and 100755187 and 100769759 and 100772184) or (100758035 and 100756094 and 100755303 and 100768315 and 100762500 and 100754134 and 100754687 and 100752884 and 100755187 and 100769759 and 100774299 and 100763093 and 100772184) or (100758035 and 100756094 and 100755303 and 100768315 and 100762500 and 100763970 and 100765179 and 100773930 and 100754134 and 100754687 and 100752884 and 100769759 and 100772184) or (100758035 and 100756094 and 100755303 and 100768315 and 100762500 and 100763970 and 100765179 and 100754134 and 100754687 and 100752884 and 100769759 and 100763093 and 100772184) or (100758035 and 100756094 and 100755303 and 100768315 and 100762500 and 100763970 and 100773930 and 100754134 and 100754687 and 100752884 and 100755187 and 100769759 and 100772184) or (100774665 and 100758035 and 100755303 and 100768315 and 100765359 and 100762500 and 100754134 and 100754687 and 100752884 and 100755187 and 100769759 and 100763093 and 100772184) or (100758035 and 100756094 and 100755303 and 100768315 and 100762500 and 100763970 and 100773930 and 100754134 and 100754687 and 100752884 and 100755187 and 100769759 and 100772184) or (100774665 and 100769769 and 100768315 and 100762500 and 100762360 and 100754134 and 100754687 and 100752884 and 100755187 and 100769759 and 100774299 and 100763093 and 100772184) or (100756094 and 100769769 and 100768315 and 100762500 and 100763970 and 100765179 and 100762360 and 100754134 and 100754687 and 100752884 and 100769759 and 100763093 and 100772184) or (100774665 and 100769769 and 100768315 and 100765359 and 100762500 and 100765179 and 100773930 and 100762360 and 100754134 and 100754687 and 100752884 and 100769759 and 100772184) or (100774665 and 100769769 and 100768315 and 100765359 and 100762500 and 100765179 and 100762360 and 100754134 and 100754687 and 100752884 and 100769759 and 100763093 and 100772184) or (100774665 and 100769769 and 100768315 and 100765359 and 100762500 and 100773930 and 100762360 and 100754134 and 100754687 and 100752884 and 100755187 and 100769759 and 100772184) or (100774665 and 100769769 and 100768315 and 100765359 and 100762500 and 100773930 and 100762360 and 100754134 and 100754687 and 100752884 and 100755187 and 100769759 and 100772184) or (100756094 and 100769769 and 100768315 and 100762500 and 100763970 and 100773930 and 100762360 and 100754134 and 100754687 and 100752884 and 100755187 and 100769759 and 100772184) or (100774665 and 100769769 and 100768315 and 100762500 and 100763970 and 100765179 and 100762360 and 100754134 and 100754687 and 100752884 and 100769759 and 100763093 and 100772184) or (100756094 and 100769769 and 100768315 and 100762500 and 100763970 and 100773930 and 100762360 and 100754134 and 100754687 and 100752884 and 100755187 and 100769759 and 100772184) or (100756094 and 100769769 and 100768315 and 100765359 and 100762500 and 100762360 and 100754134 and 100754687 and 100752884 and 100755187 and 100769759 and 100763093 and 100772184) or (100774665 and 100769769 and 100768315 and 100765359 and 100762500 and 100765179 and 100773930 and 100762360 and 100754134 and 100754687 and 100752884 and 100769759 and 100772184) or (100774665 and 100769769 and 100768315 and 100762500 and 100765179 and 100773930 and 100762360 and 100754134 and 100754687 and 100752884 and 100769759 and 100774299 and 100772184) or (100756094 and 100769769 and 100768315 and 100765359 and 100762500 and 100765179 and 100762360 and 100754134 and 100754687 and 100752884 and 100769759 and 100763093 and 100772184) or (100756094 and 100769769 and 100768315 and 100765359 and 100762500 and 100773930 and 100762360 and 100754134 and 100754687 and 100752884 and 100755187 and 100769759 and 100772184) or (100774665 and 100769769 and 100768315 and 100762500 and 100763970 and 100765179 and 100773930 and 100762360 and 100754134 and 100754687 and 100752884 and 100769759 and 100772184) or (100774665 and 100769769 and 100768315 and 100765359 and 100762500 and 100765179 and 100773930 and 100762360 and 100754134 and 100754687 and 100752884 and

Subsystem: Transport, Lysosomal